Cardiolipin Biosynthesis CL(12:0/14:0/15:1(9Z)/27:0) (PW006190)

Organism: Saccharomyces cerevisiae S288C
Source: YMDB

Proteins
Probable 1-acyl-sn-glycerol-3-phosphate acyltransferase (SLC1, YDL052C, P33333); Glycerol-3-phosphate O-acyltransferase 1 (GPT1, YBL011W, P32784); Glycerol-3-phosphate O-acyltransferase 2 (GPT2, YKR067W, P36148); Lysophospholipid acyltransferase (ALE1, YOR175C, Q08548); CDP-diacylglycerol--glycerol-3-phosphate 3-phosphatidyltransferase (PGS1, YCL004W, P25578); Phosphatidate cytidylyltransferase (CDS1, YBR029C, P38221); Cardiolipin synthase (CRD1, YDL142C, Q07560); Lipase 5 (TGL5, YOR081C, Q12043); Lipase 4 (TGL4, YKR089C, P36165); Phosphatidylglycerophosphatase GEP4, mitochondrial (GEP4, YHR100C, P38812); Taz1p (N1NWI7); Cld1p (N1P9W4); Mitochondrial distribution and morphology protein 35 (MDM35, YKL053C-A, O60200); Mitochondrial distribution and morphology protein 10 (MDM10, YAL010C, P18409); Maintenance of mitochondrial morphology protein 1 (MMM1, YLL006W, P41800); Mitochondrial distribution and morphology protein 34 (MDM34, YGL219C, P53083); Phosphatidate cytidylyltransferase, mitochondrial (TAM41, YGR046W, P53230); Protein UPS1, mitochondrial (UPS1, YLR193C, Q05776); Lysophosphatidic acid:oleoyl-CoA acyltransferase 1 (LOA1, YPR139C, Q06508); Mitochondrial distribution and morphology protein 12 (MDM12, YOL009C, Q92328)

Metabolites
Coenzyme A; Glycerol 3-phosphate; Pyrophosphate; LPA(16:0/0:0); Cytidine triphosphate; Palmityl-CoA; Dihydroxyacetone phosphate; Cytidine monophosphate; NADPH; NADP; hexadec-2-enoyl-CoA; palmitoyl-CoA; hydron; water; phosphate; PA(16:0/16:1(9Z)); CL(12:0/14:0/15:1(9Z)/27:0); 1-MLCL(0:0/16:0/16:0/16:0); 2-MLCL(16:0/16:0/16:0/0:0); CDP-DG(12:0/14:0); CDP-DG(15:1(9Z)/27:0); PA(12:0/14:0); PGP(16:0/16:0); PG(16:0/16:0); Glycerone phosphate

Reactions of these enzymes among the pathway's metabolites
1. PA(12:0/14:0) + Hydrogen Ion + Cytidine triphosphate => Pyrophosphate + CDP-DG(12:0/14:0); enzyme: Phosphatidate cytidylyltransferase (CDS1), Phosphatidate cytidylyltransferase, mitochondrial (TAM41)
2. CDP-DG(12:0/14:0) + Glycerol 3-phosphate => PGP(16:0/16:0) + Hydrogen Ion + Cytidine monophosphate; enzyme: CDP-diacylglycerol--glycerol-3-phosphate 3-phosphatidyltransferase (PGS1)
3. PGP(16:0/16:0) + water => phosphate + PG(16:0/16:0); enzyme: Phosphatidylglycerophosphatase GEP4, mitochondrial (GEP4)
4. PG(16:0/16:0) + CDP-DG(15:1(9Z)/27:0) => Cytidine monophosphate + Hydrogen Ion + CL(12:0/14:0/15:1(9Z)/27:0); enzyme: Cardiolipin synthase (CRD1)
5. CL(12:0/14:0/15:1(9Z)/27:0) => 1-MLCL(0:0/16:0/16:0/16:0); enzyme: Cld1p (N1P9W4)
6. 2-MLCL(16:0/16:0/16:0/0:0) => CL(12:0/14:0/15:1(9Z)/27:0); enzyme: Taz1p (N1NWI7)